KBase model GCF_000013945.1: Amino sugar and nucleotide sugar metabolism
Organism: Leptospira borgpetersenii serovar Hardjo-bovis str. L550
10 reactions and 13 genes.
The model file names no subsystems; reactions are grouped by the subsystem or pathway that their identifiers have in BiGG, VMH, KEGG or MetaCyc, so a group may be only a fragment of its pathway.

1. UDP-N-acetylmuramate:NADP+ oxidoreductase, EC 1.1.1.158, 1.3.1.98
   NADP + UDP-MurNAc <=> NADPH + H+ + UDP-N-acetylglucosamine enolpyruvate  (cytosol)
   Genes: LBL_RS14980

2. Phosphoenolpyruvate:UDP-N-acetyl-D-glucosamine 1-carboxyvinyl-transferase, EC 2.5.1.7
   UDP-N-acetylglucosamine + Phosphoenolpyruvate <=> Phosphate + UDP-N-acetylglucosamine enolpyruvate  (cytosol)
   Genes: LBL_RS16025

3. chitobiose N-acetylglucosaminohydrolase, EC 3.2.1.52
   H2O + Chitobiose => 2 N-Acetyl-D-glucosamine  (cytosol)
   Genes: LBL_RS06420

4. Acetyl-CoA:D-glucosamine-1-phosphate N-acetyltransferase, EC 2.3.1.157
   Acetyl-CoA + D-Glucosamine1-phosphate => CoA + H+ + N-Acetyl-D-glucosamine1-phosphate  (cytosol)
   Genes: LBL_RS02865

5. UTP:N-acetyl-alpha-D-glucosamine-1-phosphate uridylyltransferase, EC 2.7.7.23
   UTP + N-Acetyl-D-glucosamine1-phosphate <=> PPi + UDP-N-acetylglucosamine  (cytosol)
   Genes: LBL_RS02865

6. UDP-N-acetyl-D-glucosamine 2-epimerase, EC 3.2.1.183, 5.1.3.14
   H2O + UDP-N-acetylglucosamine => UDP + N-Acetyl-D-mannosamine  (cytosol)
   Genes: LBL_RS06850

7. phosphoenolpyruvate:N-acetyl-D-mannosamine C-(1-carboxyvinyl)transferase (phosphate-hydrolysing, 2-carboxy-2-oxoethyl-forming), EC 2.5.1.56, 4.1.3.19
   H2O + Phosphoenolpyruvate + N-Acetyl-D-mannosamine => Phosphate + Neu5Ac  (cytosol)
   Genes: LBL_RS06590 and LBL_RS06685 and LBL_RS06355

8. UDP-N-acetyl-D-glucosamine 4-epimerase, EC 5.1.3.2, 5.1.3.7
   UDP-N-acetylglucosamine <=> UDP-N-acetyl-D-galactosamine  (cytosol)
   Genes: LBL_RS06825 and LBL_RS06835 and LBL_RS00600 and LBL_RS14855

9. UDP-N-acetyl-D-glucosamine 2-epimerase, EC 5.1.3.14
   UDP-N-acetylglucosamine <=> UDP-N-acetyl-D-mannosamine  (cytosol)
   Genes: LBL_RS06850

10. D-Glucosamine 1-phosphate 1,6-phosphomutase, EC 5.4.2.10
   D-Glucosamine1-phosphate <=> D-Glucosamine phosphate  (cytosol)
   Genes: LBL_RS15085